Butanoate metabolism in Lactiplantibacillus plantarum ZJ316
Subsystem of 1284663.3 (emmamglass/PATHGENN), a genome-scale metabolic model of Lactiplantibacillus plantarum ZJ316. It holds 6 reactions and 6 genes.
The model file names no subsystems; reactions are grouped by the subsystem or pathway that their identifiers have in BiGG, VMH, KEGG or MetaCyc, so a group may be only a fragment of its pathway.
Identifiers like rfs:C1I64_07255 are KEGG genes, often of other species, which seem to stand in for this genome's matching genes.

1. (S,S)-Butane-2,3-diol:NAD+ oxidoreductase (rxn01686_c), EC 1.1.1.76
   (S,S)-2,3-Butanediol + NAD <=> NADH + H+ + ACTN  (cytosol)
   Genes: rfs:C1I64_07255 or twi:Thewi_1877 or esg:EsVE80_14560

2. Acetoin:NAD+ oxidoreductase (rxn01685_c), EC 1.1.1.-, 1.1.1.304, 1.1.1.5
   ACTN + NAD <=> DTYL + NADH + H+  (cytosol)
   Genes: rfs:C1I64_07255 or twi:Thewi_1877 or esg:EsVE80_14560

3. (R)-Acetoin:NAD+ oxidoreductase (rxn15373_c), EC 1.1.1.303
   (-)-acetoin + NAD <=> NADH + H+ + DTYL  (cytosol)
   Genes: rfs:C1I64_07255 or twi:Thewi_1877 or esg:EsVE80_14560

4. (R,R)-Butane-2,3-diol:NAD+ oxidoreductase (rxn02112_c), EC 1.1.1.4
   BDOH + NAD <=> NADH + H+ + ACTN  (cytosol)
   Genes: rfs:C1I64_07255 or twi:Thewi_1877 or esg:EsVE80_14560

5. (S)-2-Hydroxy-2-Methyl-3-Oxobutanoate Carboxy-Lyase (rxn15383_c), EC 4.1.1.5
   (2S)-2-hydroxy-2-methyl-3-oxobutanoate + H+ => CO2 + (-)-acetoin  (cytosol)
   Genes: lpt:zj316_1988

6. butanal dehydrogenase (rxn34627_c), EC 1.2.1.10, 1.2.1.57, 1.2.1.87
   Butanal + NAD + CoA <=> NADH + H+ + Butyryl-CoA  (cytosol)
   Genes: lpl:lp_3662 or lpt:zj316_0522

Genes: rfs:C1I64_07255, twi:Thewi_1877, esg:EsVE80_14560, lpt:zj316_1988, lpl:lp_3662, lpt:zj316_0522